A KEGG organism pathway
Organism: Geobacillus sp. Y4.1MC1 (Prokaryotes > Bacteria > Bacilli > Geobacillus)
Projected from a reference pathway through KEGG orthologs, so not all of it need apply to this organism.
Only part of this genome's gene assignments is listed here.

Reaction sequence 1
(1) Palmitoyl-CoA => trans-Hexadec-2-enoyl-CoA. Palmitoyl-CoA + FAD <=> trans-Hexadec-2-enoyl-CoA + FADH2 (R01279, EC 1.3.8.7). Catalysed by acyl-CoA dehydrogenase: GY4MC1_2557, GY4MC1_2869.
(2) trans-Hexadec-2-enoyl-CoA <=> (S)-3-Hydroxyhexadecanoyl-CoA. (S)-3-Hydroxyhexadecanoyl-CoA <=> trans-Hexadec-2-enoyl-CoA + H2O (R04738, EC 4.2.1.17). Catalysed by enoyl-CoA hydratase: GY4MC1_1489; enoyl-CoA hydratase: GY4MC1_0879.
(3) (S)-3-Hydroxyhexadecanoyl-CoA <=> 3-Oxopalmitoyl-CoA. (S)-3-Hydroxyhexadecanoyl-CoA + NAD+ <=> 3-Oxopalmitoyl-CoA + NADH + H+ (R04737, EC 1.1.1.35). Catalysed by 3-hydroxyacyl-CoA dehydrogenase: GY4MC1_0494.
(4) 3-Oxopalmitoyl-CoA <=> Tetradecanoyl-CoA + Acetyl-CoA. Tetradecanoyl-CoA + Acetyl-CoA <=> CoA + 3-Oxopalmitoyl-CoA (R03991, EC 2.3.1.16). Catalysed by acetyl-CoA acyltransferase: GY4MC1_0495, GY4MC1_2553.
(5) Tetradecanoyl-CoA => trans-Tetradec-2-enoyl-CoA. Tetradecanoyl-CoA + FAD <=> trans-Tetradec-2-enoyl-CoA + FADH2 (R03990, EC 1.3.8.7). Catalysed by acyl-CoA dehydrogenase: GY4MC1_2557, GY4MC1_2869.
(6) trans-Tetradec-2-enoyl-CoA <=> (S)-3-Hydroxytetradecanoyl-CoA. (S)-3-Hydroxytetradecanoyl-CoA <=> trans-Tetradec-2-enoyl-CoA + H2O (R04740, EC 4.2.1.17). Catalysed by enoyl-CoA hydratase: GY4MC1_1489; enoyl-CoA hydratase: GY4MC1_0879.
(7) (S)-3-Hydroxytetradecanoyl-CoA <=> 3-Oxotetradecanoyl-CoA. (S)-3-Hydroxytetradecanoyl-CoA + NAD+ <=> 3-Oxotetradecanoyl-CoA + NADH (R04739, EC 1.1.1.35). Catalysed by 3-hydroxyacyl-CoA dehydrogenase: GY4MC1_0494.
(8) 3-Oxotetradecanoyl-CoA <=> Lauroyl-CoA + Acetyl-CoA. Lauroyl-CoA + Acetyl-CoA <=> CoA + 3-Oxotetradecanoyl-CoA (R03858, EC 2.3.1.16). Catalysed by acetyl-CoA acyltransferase: GY4MC1_0495, GY4MC1_2553.
(9) Lauroyl-CoA => 2-trans-Dodecenoyl-CoA. Lauroyl-CoA + FAD <=> 2-trans-Dodecenoyl-CoA + FADH2 (R03857, EC 1.3.8.7). Catalysed by acyl-CoA dehydrogenase: GY4MC1_2557, GY4MC1_2869.
(10) 2-trans-Dodecenoyl-CoA <=> (S)-3-Hydroxydodecanoyl-CoA. (S)-3-Hydroxydodecanoyl-CoA <=> 2-trans-Dodecenoyl-CoA + H2O (R04170, EC 4.2.1.17). Catalysed by enoyl-CoA hydratase: GY4MC1_1489; enoyl-CoA hydratase: GY4MC1_0879.
(11) (S)-3-Hydroxydodecanoyl-CoA <=> 3-Oxododecanoyl-CoA. (S)-3-Hydroxydodecanoyl-CoA + NAD+ <=> 3-Oxododecanoyl-CoA + NADH + H+ (R04741, EC 1.1.1.35). Catalysed by 3-hydroxyacyl-CoA dehydrogenase: GY4MC1_0494.
(12) 3-Oxododecanoyl-CoA <=> Decanoyl-CoA + Acetyl-CoA. Decanoyl-CoA + Acetyl-CoA <=> CoA + 3-Oxododecanoyl-CoA (R04742, EC 2.3.1.16). Catalysed by acetyl-CoA acyltransferase: GY4MC1_0495, GY4MC1_2553.
(13) Decanoyl-CoA => trans-Dec-2-enoyl-CoA. Decanoyl-CoA + FAD <=> trans-Dec-2-enoyl-CoA + FADH2 (R04754, EC 1.3.8.7). Catalysed by acyl-CoA dehydrogenase: GY4MC1_2557, GY4MC1_2869.
(14) trans-Dec-2-enoyl-CoA <=> (S)-Hydroxydecanoyl-CoA. (S)-Hydroxydecanoyl-CoA <=> trans-Dec-2-enoyl-CoA + H2O (R04744, EC 4.2.1.17). Catalysed by enoyl-CoA hydratase: GY4MC1_1489; enoyl-CoA hydratase: GY4MC1_0879.
(15) (S)-Hydroxydecanoyl-CoA <=> 3-Oxodecanoyl-CoA. (S)-Hydroxydecanoyl-CoA + NAD+ <=> 3-Oxodecanoyl-CoA + NADH + H+ (R04743, EC 1.1.1.35). Catalysed by 3-hydroxyacyl-CoA dehydrogenase: GY4MC1_0494.
(16) 3-Oxodecanoyl-CoA <=> Octanoyl-CoA + Acetyl-CoA. Octanoyl-CoA + Acetyl-CoA <=> CoA + 3-Oxodecanoyl-CoA (R03778, EC 2.3.1.16). Catalysed by acetyl-CoA acyltransferase: GY4MC1_0495, GY4MC1_2553.
(17) Octanoyl-CoA => trans-Oct-2-enoyl-CoA. Octanoyl-CoA + FAD <=> trans-Oct-2-enoyl-CoA + FADH2 (R03777, EC 1.3.8.7). Catalysed by acyl-CoA dehydrogenase: GY4MC1_2557, GY4MC1_2869.
(18) trans-Oct-2-enoyl-CoA <=> (S)-3-Hydroxyoctanoyl-CoA. (S)-3-Hydroxyoctanoyl-CoA <=> trans-Oct-2-enoyl-CoA + H2O (R04746, EC 4.2.1.17). Catalysed by enoyl-CoA hydratase: GY4MC1_1489; enoyl-CoA hydratase: GY4MC1_0879.
(19) (S)-3-Hydroxyoctanoyl-CoA <=> 3-Oxooctanoyl-CoA. (S)-3-Hydroxyoctanoyl-CoA + NAD+ <=> 3-Oxooctanoyl-CoA + NADH + H+ (R04745, EC 1.1.1.35). Catalysed by 3-hydroxyacyl-CoA dehydrogenase: GY4MC1_0494.
(20) 3-Oxooctanoyl-CoA <=> Hexanoyl-CoA + Acetyl-CoA. Hexanoyl-CoA + Acetyl-CoA <=> CoA + 3-Oxooctanoyl-CoA (R04747, EC 2.3.1.16). Catalysed by acetyl-CoA acyltransferase: GY4MC1_0495, GY4MC1_2553.
(21) Hexanoyl-CoA => trans-Hex-2-enoyl-CoA. Hexanoyl-CoA + FAD <=> trans-Hex-2-enoyl-CoA + FADH2 (R04751, EC 1.3.8.1, 1.3.8.7). Catalysed by butyryl-CoA dehydrogenase: GY4MC1_3736; acyl-CoA dehydrogenase: GY4MC1_2557, GY4MC1_2869.
(22) trans-Hex-2-enoyl-CoA <=> (S)-Hydroxyhexanoyl-CoA. (S)-Hydroxyhexanoyl-CoA <=> trans-Hex-2-enoyl-CoA + H2O (R04749, EC 4.2.1.17). Catalysed by enoyl-CoA hydratase: GY4MC1_1489.
(23) (S)-Hydroxyhexanoyl-CoA <=> 3-Oxohexanoyl-CoA. (S)-Hydroxyhexanoyl-CoA + NAD+ <=> 3-Oxohexanoyl-CoA + NADH + H+ (R04748, EC 1.1.1.35). Catalysed by 3-hydroxyacyl-CoA dehydrogenase: GY4MC1_0494.
(24) 3-Oxohexanoyl-CoA <=> Butanoyl-CoA + Acetyl-CoA. Acetyl-CoA + Butanoyl-CoA <=> CoA + 3-Oxohexanoyl-CoA (R01177, EC 2.3.1.16, 2.3.1.9). Catalysed by acetyl-CoA C-acetyltransferase: GY4MC1_2258, GY4MC1_3739; acetyl-CoA acyltransferase: GY4MC1_0495, GY4MC1_2553.
(25) Butanoyl-CoA => Crotonoyl-CoA. Butanoyl-CoA + FAD <=> FADH2 + Crotonoyl-CoA (R01175, EC 1.3.8.1, 1.3.8.7). Catalysed by butyryl-CoA dehydrogenase: GY4MC1_3736; acyl-CoA dehydrogenase: GY4MC1_2557, GY4MC1_2869.
(26) Crotonoyl-CoA <=> (S)-3-Hydroxybutanoyl-CoA. (S)-3-Hydroxybutanoyl-CoA <=> Crotonoyl-CoA + H2O (R03026, EC 4.2.1.17). Catalysed by enoyl-CoA hydratase: GY4MC1_1489; enoyl-CoA hydratase: GY4MC1_0879.
(27) (S)-3-Hydroxybutanoyl-CoA <=> Acetoacetyl-CoA. (S)-3-Hydroxybutanoyl-CoA + NAD+ <=> Acetoacetyl-CoA + NADH + H+ (R01975, EC 1.1.1.35). Catalysed by 3-hydroxyacyl-CoA dehydrogenase: GY4MC1_0494.
(28) Acetoacetyl-CoA <=> Acetyl-CoA. 2 Acetyl-CoA <=> CoA + Acetoacetyl-CoA (R00238, EC 2.3.1.16, 2.3.1.9). Catalysed by acetyl-CoA C-acetyltransferase: GY4MC1_2258, GY4MC1_3739; acetyl-CoA acyltransferase: GY4MC1_0495, GY4MC1_2553.

Further reactions
* Hexadecanoic acid <=> Palmitoyl-CoA. ATP + Hexadecanoic acid + CoA <=> AMP + Palmitoyl-CoA + Diphosphate (R01280, EC 6.2.1.3). Catalysed by long-chain-fatty-acid---CoA ligase: GY4MC1_0877, GY4MC1_3141.
* Primary alcohol <=> Aldehyde. Primary alcohol + NAD+ <=> Aldehyde + NADH + H+ (R00623, EC 1.1.1.1). Catalysed by acetaldehyde dehydrogenase / alcohol dehydrogenase: GY4MC1_3793; alcohol dehydrogenase, propanol-preferring: GY4MC1_2900, GY4MC1_3092, GY4MC1_3718.
* Aldehyde <=> Fatty acid. Aldehyde + NAD+ + H2O <=> Fatty acid + NADH + H+ (R00631, EC 1.2.1.3). Catalysed by aldehyde dehydrogenase (NAD+): GY4MC1_1491, GY4MC1_2949.

The pathway described above: Fatty acid degradation - Geobacillus sp. Y4.1MC1
KEGG pathway gmc00071
Class: Metabolism > Lipid metabolism

Modules complete in this genome
* beta-Oxidation, acyl-CoA synthesis (M00086)
* beta-Oxidation (M00087)
